AGORA2 Escherichia coli KTE20: Urea cycle
Organism: Escherichia coli KTE20
9 reactions and 20 genes.

- Acetyl-CoA + L-glutamate → N-acetyl-L-glutamate(2-) + Coenzyme A + proton in the cytosol. N-acetylglutamate synthase (EC 2.3.1.1), encoded by 1169339.3.3702_1.peg.
- N(2)-acetyl-L-ornithine + Water ⇌ Acetate + Ornithine in the cytosol. Acetylornithine deacetylase, reversible (EC 3.5.1.14, 3.5.1.16), encoded by 1169339.3.1716_14.peg or 1169339.3.2439_10.peg or 1169339.3.3521_14.peg or 1169339.3.4414_8.peg.
- L-arginine + Glycine ⇌ guanidinoacetic acid + Ornithine in the cytosol. Glycine Amidinotransferase, Cytosolic (EC 2.1.4.1), encoded by WE7_RS18730 or WE7_RS10350 or WE7_RS25310 or WE7_RS06750.
- Carbamoyl phosphate + Ornithine ⇌ L-citrulline + proton + hydrogenphosphate in the cytosol. ornithine carbamoyltransferase (EC 2.1.3.3), encoded by 1169339.3.5566_21.peg.
- proton + Ornithine → Carbon dioxide + Putrescine in the cytosol. Ornithine Decarboxylase (EC 4.1.1.17), encoded by (WE7_RS16160 or WE7_RS07475 or WP_001521263.1 or WP_001522556.1) or (WP_001521195.1 or WE7_RS16845).
- S-Adenosylmethioninamine + Putrescine → 5-Methylthioadenosine + proton + Spermidine in the cytosol. Spermidine Synthase (EC 2.5.1.16), encoded by WP_000818425.1 or WE7_RS24755.
- 2-acetamido-5-oxopentanoate + Nicotinamide adenine dinucleotide phosphate + hydrogenphosphate ⇌ N-acetyl-L-gamma-glutamyl phosphate(3-) + proton + Nicotinamide adenine dinucleotide phosphate - reduced in the cytosol. N-acetyl-g-glutamyl-phosphate reductase (EC 1.2.1.38), encoded by 1169339.3.5154_5.peg.
- L-Glutamate 5-semialdehyde → 1-Pyrroline-5-carboxylate + Water + proton in the cytosol. L-Glutamate 5-Semialdehyde Dehydratase (Spontaneous), no gene assigned.
- L-glutamine + Pyruvate → 2-oxoglutaramate + L-alanine in the cytosol. L-Glutamine:Pyruvate Aminotransferase (EC 2.6.1.15), encoded by WP_000069237.1.